One subsystem of AGORA2 Pseudomonas aeruginosa PAO579, a genome-scale metabolic model of Pseudomonas aeruginosa PAO579, version 2.01: 361 reactions (part 2 of 2).
Reactions are grouped by the subsystem they have in other AGORA2 strains.

179. Transport of Glycylleucine by the Apical Pept1 Amino Acid Transporters, periplasmatic
   Glycylleucine [periplasm] + H+ [periplasm] → Glycylleucine [cytoplasm] + H+ [cytoplasm]

180. Glycyl-L-methionine diffusion extracellular to periplasm
   Glycyl-L-methionine [extracellular] ⇌ Glycyl-L-methionine [periplasm]

181. Glycyl-L-methionine transport via ABC system, periplasmatic
   ATP [cytoplasm] + Glycyl-L-methionine [periplasm] + H2O [cytoplasm] → ADP [cytoplasm] + Glycyl-L-methionine [cytoplasm] + H+ [cytoplasm] + phosphate [cytoplasm]

182. Glycylphenylalanine diffusion extracellular to periplasm
   Glycylphenylalanine [extracellular] ⇌ Glycylphenylalanine [periplasm]

183. Glycyl-L-phenylalanine transport via ABC system, periplasmatic
   ATP [cytoplasm] + Glycylphenylalanine [periplasm] + H2O [cytoplasm] → ADP [cytoplasm] + Glycylphenylalanine [cytoplasm] + H+ [cytoplasm] + phosphate [cytoplasm]

184. Glycylproline diffusion extracellular to periplasm
   Glycylproline [extracellular] ⇌ Glycylproline [periplasm]

185. Glycyl-L-proline transport via ABC system, periplasmatic
   ATP [cytoplasm] + Glycylproline [periplasm] + H2O [cytoplasm] → ADP [cytoplasm] + Glycylproline [cytoplasm] + H+ [cytoplasm] + phosphate [cytoplasm]

186. Glycyl-L-tyrosine diffusion extracellular to periplasm
   Glycyl-L-tyrosine [extracellular] ⇌ Glycyl-L-tyrosine [periplasm]

187. Glycyl-L-tyrosine transport via ABC system, periplasmatic
   ATP [cytoplasm] + Glycyl-L-tyrosine [periplasm] + H2O [cytoplasm] → ADP [cytoplasm] + Glycyl-L-tyrosine [cytoplasm] + H+ [cytoplasm] + phosphate [cytoplasm]

188. Glycine diffusion extracellular to periplasm
   Glycine [extracellular] ⇌ Glycine [periplasm]

189. Water diffusion extracellular to periplasm
   H2O [extracellular] ⇌ H2O [periplasm]

190. H2O Transport via Diffusion, periplasmatic
   H2O [periplasm] ⇌ H2O [cytoplasm]

191. Malonate diffusion extracellular to periplasm
   Malonate [extracellular] ⇌ Malonate [periplasm]

192. Transport of malonate [extraorganism-cytosol](secondary symport), periplasmatic
   Malonate [periplasm] + Sodium [periplasm] ⇌ Malonate [cytoplasm] + Sodium [cytoplasm]

193. Hexadecanoate (n-C16:0) diffusion extracellular to periplasm
   Hexadecanoate (n-C16:0) [extracellular] ⇌ Hexadecanoate (n-C16:0) [periplasm]

194. Hexadecanoate transport via proton symport, periplasmatic
   H+ [periplasm] + Hexadecanoate (n-C16:0) [periplasm] → H+ [cytoplasm] + Hexadecanoate (n-C16:0) [cytoplasm]

195. hexanesulfonate diffusion extracellular to periplasm
   hexanesulfonate [extracellular] ⇌ hexanesulfonate [periplasm]

196. hexanesulfonate transport via ABC system, periplasmatic
   ATP [cytoplasm] + H2O [cytoplasm] + hexanesulfonate [periplasm] → ADP [cytoplasm] + H+ [cytoplasm] + hexanesulfonate [cytoplasm] + phosphate [cytoplasm]

197. Mercury (Hg+2) ABC transporter, periplasmatic
   ATP [cytoplasm] + H2O [cytoplasm] + Hg2+ [cytoplasm] → ADP [cytoplasm] + H+ [cytoplasm] + Hg2+ [periplasm] + phosphate [cytoplasm]

198. Hg2+ diffusion extracellular to periplasm
   Hg2+ [extracellular] ⇌ Hg2+ [periplasm]

199. L-histidine diffusion extracellular to periplasm
   L-histidine [extracellular] ⇌ L-histidine [periplasm]

200. Transport of L-Histidine by Y+ Transporter, periplasmatic
   L-histidine [cytoplasm] ⇌ L-histidine [periplasm]

201. L-histidine transport via ABC system, periplasmatic, EC 3.6.3.21
   ATP [cytoplasm] + H2O [cytoplasm] + L-histidine [periplasm] → ADP [cytoplasm] + H+ [cytoplasm] + L-histidine [cytoplasm] + phosphate [cytoplasm]

202. L histidine transport in via proton symport, periplasmatic
   H+ [periplasm] + L-histidine [periplasm] → H+ [cytoplasm] + L-histidine [cytoplasm]

203. Hypoxanthine diffusion extracellular to periplasm
   Hypoxanthine [extracellular] ⇌ Hypoxanthine [periplasm]

204. Hypoxanthine Transport, periplasmatic
   Hypoxanthine [periplasm] ⇌ Hypoxanthine [cytoplasm]

205. proton diffusion extracellular to periplasm
   H+ [extracellular] ⇌ H+ [periplasm]

206. L-isoleucine diffusion extracellular to periplasm
   L-isoleucine [extracellular] ⇌ L-isoleucine [periplasm]

207. L-isoleucine transport via ABC system, periplasmatic
   ATP [cytoplasm] + H2O [cytoplasm] + L-isoleucine [periplasm] → ADP [cytoplasm] + H+ [cytoplasm] + L-isoleucine [cytoplasm] + phosphate [cytoplasm]

208. L-isoleucine reversible transport via proton symport, periplasmatic
   H+ [periplasm] + L-isoleucine [periplasm] ⇌ H+ [cytoplasm] + L-isoleucine [cytoplasm]

209. Isethionic acid diffusion extracellular to periplasm
   Isethionic acid [extracellular] ⇌ Isethionic acid [periplasm]

210. isethionate transport via ABC system, periplasmatic
   ATP [cytoplasm] + H2O [cytoplasm] + Isethionic acid [periplasm] → ADP [cytoplasm] + H+ [cytoplasm] + Isethionic acid [cytoplasm] + phosphate [cytoplasm]

211. Isoniazid diffusion extracellular to periplasm
   Isoniazid [extracellular] ⇌ Isoniazid [periplasm]

212. Isoniazid permease, periplasmatic
   Isoniazid [periplasm] ⇌ Isoniazid [cytoplasm]

213. Isobutyrate, 2-Methylpropanoate diffusion extracellular to periplasm
   Isobutyrate, 2-Methylpropanoate [extracellular] ⇌ Isobutyrate, 2-Methylpropanoate [periplasm]

214. Isobutyrate transport via proton symport, periplasmatic
   H+ [periplasm] + Isobutyrate, 2-Methylpropanoate [periplasm] ⇌ H+ [cytoplasm] + Isobutyrate, 2-Methylpropanoate [cytoplasm]

215. Isovalerate, 3-Methylbutanoate diffusion extracellular to periplasm
   Isovalerate, 3-Methylbutanoate [extracellular] ⇌ Isovalerate, 3-Methylbutanoate [periplasm]

216. Isovalerate transport via proton symport, periplasmatic
   H+ [periplasm] + Isovalerate, 3-Methylbutanoate [periplasm] ⇌ H+ [cytoplasm] + Isovalerate, 3-Methylbutanoate [cytoplasm]

217. D-lactate diffusion extracellular to periplasm
   D-lactate [extracellular] ⇌ D-lactate [periplasm]

218. D-Lactate Transport via Proton Symport, periplasmatic
   H+ [periplasm] + D-lactate [periplasm] ⇌ H+ [cytoplasm] + D-lactate [cytoplasm]

219. L-lactate diffusion extracellular to periplasm
   L-lactate [extracellular] ⇌ L-lactate [periplasm]

220. L-Lactate Reversible Transport via Proton Symport, periplasmatic
   H+ [periplasm] + L-lactate [periplasm] ⇌ H+ [cytoplasm] + L-lactate [cytoplasm]

221. L-cysteate(1-) diffusion extracellular to periplasm
   L-cysteate(1-) [extracellular] ⇌ L-cysteate(1-) [periplasm]

222. L-cysteate transport via ABC system, periplasmatic
   L-cysteate(1-) [periplasm] + ATP [cytoplasm] + H2O [cytoplasm] → L-cysteate(1-) [cytoplasm] + ADP [cytoplasm] + H+ [cytoplasm] + phosphate [cytoplasm]

223. L-leucine diffusion extracellular to periplasm
   L-leucine [extracellular] ⇌ L-leucine [periplasm]

224. L-leucine transport via ABC system, periplasmatic
   ATP [cytoplasm] + H2O [cytoplasm] + L-leucine [periplasm] → ADP [cytoplasm] + H+ [cytoplasm] + L-leucine [cytoplasm] + phosphate [cytoplasm]

225. L-leucine reversible transport via proton symport, periplasmatic
   H+ [periplasm] + L-leucine [periplasm] ⇌ H+ [cytoplasm] + L-leucine [cytoplasm]

226. Glycodeoxycholic Acid diffusion extracellular to periplasm
   Glycodeoxycholic Acid [extracellular] ⇌ Glycodeoxycholic Acid [periplasm]

227. Maltose diffusion extracellular to periplasm
   Maltose [extracellular] ⇌ Maltose [periplasm]

228. maltose transport via PEP:Pyr PTS, periplasmatic
   Maltose [periplasm] + Phosphoenolpyruvate [cytoplasm] → Maltose 6-phosphate [cytoplasm] + Pyruvate [cytoplasm]

229. (S)-malate(2-) diffusion extracellular to periplasm
   L-malate [extracellular] ⇌ L-malate [periplasm]

230. Malate transport via proton symport (2 H), periplasmatic
   2 H+ [periplasm] + L-malate [periplasm] → 2 H+ [cytoplasm] + L-malate [cytoplasm]

231. L-malate reversible transport via proton symport, periplasmatic
   H+ [periplasm] + L-malate [periplasm] ⇌ H+ [cytoplasm] + L-malate [cytoplasm]

232. D-Mannose diffusion extracellular to periplasm
   D-Mannose [extracellular] ⇌ D-Mannose [periplasm]

233. D-mannose transport via PEP:Pyr PTS, periplasmatic
   D-Mannose [periplasm] + Phosphoenolpyruvate [cytoplasm] → D-Mannose 6-phosphate [cytoplasm] + Pyruvate [cytoplasm]

234. methanol diffusion extracellular to periplasm
   methanol [extracellular] ⇌ methanol [periplasm]

235. Methanol Diffusion, periplasmatic
   methanol [periplasm] ⇌ methanol [cytoplasm]

236. L-methionyl-L-alanine diffusion extracellular to periplasm
   L-methionyl-L-alanine [extracellular] ⇌ L-methionyl-L-alanine [periplasm]

237. L-methionyl-L-alanine transport via ABC system, periplasmatic
   ATP [cytoplasm] + H2O [cytoplasm] + L-methionyl-L-alanine [periplasm] → ADP [cytoplasm] + H+ [cytoplasm] + L-methionyl-L-alanine [cytoplasm] + phosphate [cytoplasm]

238. L-methionine-R-sulfoxide diffusion extracellular to periplasm
   L-methionine-R-sulfoxide [extracellular] ⇌ L-methionine-R-sulfoxide [periplasm]

239. L-methionine R-oxide transport via ABC system, periplasmatic
   ATP [cytoplasm] + H2O [cytoplasm] + L-methionine-R-sulfoxide [periplasm] → ADP [cytoplasm] + H+ [cytoplasm] + L-methionine-R-sulfoxide [cytoplasm] + phosphate [cytoplasm]

240. L-Methionine Sulfoxide diffusion extracellular to periplasm
   L-Methionine Sulfoxide [extracellular] ⇌ L-Methionine Sulfoxide [periplasm]

241. L-methionine S-oxide transport via ABC system, periplasmatic
   ATP [cytoplasm] + H2O [cytoplasm] + L-Methionine Sulfoxide [periplasm] → ADP [cytoplasm] + H+ [cytoplasm] + L-Methionine Sulfoxide [cytoplasm] + phosphate [cytoplasm]

242. D-Methionine diffusion extracellular to periplasm
   D-Methionine [extracellular] ⇌ D-Methionine [periplasm]

243. D-methionine transport via ABC system, periplasmatic
   ATP [cytoplasm] + H2O [cytoplasm] + D-Methionine [periplasm] → ADP [cytoplasm] + H+ [cytoplasm] + D-Methionine [cytoplasm] + phosphate [cytoplasm]

244. L-methionine diffusion extracellular to periplasm
   L-methionine [extracellular] ⇌ L-methionine [periplasm]

245. magnesium diffusion extracellular to periplasm
   magnesium [extracellular] ⇌ magnesium [periplasm]

246. magnesium transport via ABC system, periplasmatic
   ATP [cytoplasm] + H2O [cytoplasm] + magnesium [periplasm] → ADP [cytoplasm] + H+ [cytoplasm] + magnesium [cytoplasm] + phosphate [cytoplasm]

247. magnesium transport in/out via permease (no H+), periplasmatic
   magnesium [cytoplasm] ⇌ magnesium [periplasm]

248. Menaquinone Secretion/ Uptake (Menaquinone 8), periplasmatic
   Menaquinone 8 [cytoplasm] ⇌ Menaquinone 8 [periplasm]

249. Menaquinone 8 diffusion extracellular to periplasm
   Menaquinone 8 [extracellular] ⇌ Menaquinone 8 [periplasm]

250. Mn2+ diffusion extracellular to periplasm
   Mn2+ [extracellular] ⇌ Mn2+ [periplasm]

251. manganese transport in via proton symport, periplasmatic
   H+ [periplasm] + Mn2+ [periplasm] → H+ [cytoplasm] + Mn2+ [cytoplasm]

252. D-Mannitol diffusion extracellular to periplasm
   D-Mannitol [extracellular] ⇌ D-Mannitol [periplasm]

253. mannitol transport via PEP:Pyr PTS, periplasmatic
   D-Mannitol [periplasm] + Phosphoenolpyruvate [cytoplasm] → D-Mannitol 1-phosphate [cytoplasm] + Pyruvate [cytoplasm]

254. 3-(n-Morpholino)Propanesulfonic Acid diffusion extracellular to periplasm
   3-(n-Morpholino)Propanesulfonic Acid [extracellular] ⇌ 3-(n-Morpholino)Propanesulfonic Acid [periplasm]

255. MOPS transport via ABC system, periplasmatic
   ATP [cytoplasm] + H2O [cytoplasm] + 3-(n-Morpholino)Propanesulfonic Acid [periplasm] → ADP [cytoplasm] + H+ [cytoplasm] + 3-(n-Morpholino)Propanesulfonic Acid [cytoplasm] + phosphate [cytoplasm]

256. methanesulfonate diffusion extracellular to periplasm
   methanesulfonate [extracellular] ⇌ methanesulfonate [periplasm]

257. methanesulfonate transport via ABC system (periplasm), periplasmatic
   ATP [cytoplasm] + H2O [cytoplasm] + methanesulfonate [periplasm] → ADP [cytoplasm] + H+ [cytoplasm] + methanesulfonate [cytoplasm] + phosphate [cytoplasm]

258. Nitrous oxide diffusion extracellular to periplasm
   Nitrous oxide [extracellular] ⇌ Nitrous oxide [periplasm]

259. Nitrogen diffusion extracellular to periplasm
   Nitrogen [extracellular] ⇌ Nitrogen [periplasm]

260. Sodium diffusion extracellular to periplasm
   Sodium [extracellular] ⇌ Sodium [periplasm]

261. Nicotinate diffusion extracellular to periplasm
   Nicotinate [extracellular] ⇌ Nicotinate [periplasm]

262. Uptake of Nicotinic Acid , periplasmatic
   Nicotinate [periplasm] → Nicotinate [cytoplasm]

263. Sodium Proton Antiporter (H:Na Is 1:1), periplasmatic
   H+ [periplasm] + Sodium [cytoplasm] ⇌ H+ [cytoplasm] + Sodium [periplasm]

264. Transport of Ammonium ion, periplasmatic
   Ammonium [periplasm] ⇌ Ammonium [cytoplasm]

265. Ammonium diffusion extracellular to periplasm
   Ammonium [extracellular] ⇌ Ammonium [periplasm]

266. NMN diffusion extracellular to periplasm
   NMN [extracellular] ⇌ NMN [periplasm]

267. NMN permease, periplasmatic
   NMN [periplasm] → NMN [cytoplasm]

268. Nitrite diffusion extracellular to periplasm
   Nitrite [extracellular] ⇌ Nitrite [periplasm]

269. nitrite transport in via proton symport, reversible, periplasmatic
   H+ [periplasm] + Nitrite [periplasm] ⇌ H+ [cytoplasm] + Nitrite [cytoplasm]

270. nitrate transport in via nitrite antiport, periplasmatic
   Nitrite [cytoplasm] + Nitrate [periplasm] → Nitrite [periplasm] + Nitrate [cytoplasm]

271. Nitrate diffusion extracellular to periplasm
   Nitrate [extracellular] ⇌ Nitrate [periplasm]

272. nitrate transport via ABC system, periplasmatic, EC 3.6.3.26
   ATP [cytoplasm] + H2O [cytoplasm] + Nitrate [periplasm] → ADP [cytoplasm] + H+ [cytoplasm] + Nitrate [cytoplasm] + phosphate [cytoplasm]

273. nitrate transport in via proton symport, periplasmatic
   H+ [periplasm] + Nitrate [periplasm] → H+ [cytoplasm] + Nitrate [cytoplasm]

274. Nitric oxide diffusion extracellular to periplasm
   Nitric oxide [extracellular] ⇌ Nitric oxide [periplasm]

275. O2 transport in via diffusion, periplasmatic
   O2 [periplasm] → O2 [cytoplasm]

276. O2 diffusion extracellular to periplasm
   O2 [extracellular] ⇌ O2 [periplasm]

277. octadecanoate (n-C18:0) diffusion extracellular to periplasm
   octadecanoate (n-C18:0) [extracellular] ⇌ octadecanoate (n-C18:0) [periplasm]

278. Octadecanoate transport via proton symport, periplasmatic
   H+ [periplasm] + octadecanoate (n-C18:0) [periplasm] → H+ [cytoplasm] + octadecanoate (n-C18:0) [cytoplasm]

279. Oxalate secretion by diffusion, periplasmatic
   oxalate(2-) [cytoplasm] → oxalate(2-) [periplasm]

280. oxalate(2-) diffusion extracellular to periplasm
   oxalate(2-) [extracellular] ⇌ oxalate(2-) [periplasm]

281. Lead diffusion extracellular to periplasm
   Lead [extracellular] ⇌ Lead [periplasm]

282. Lead (Pb+2) ABC transporter, periplasmatic
   ATP [cytoplasm] + H2O [cytoplasm] + Lead [cytoplasm] → ADP [cytoplasm] + H+ [cytoplasm] + Lead [periplasm] + phosphate [cytoplasm]

283. Protoheme diffusion extracellular to periplasm
   Protoheme [extracellular] ⇌ Protoheme [periplasm]

284. Heme transport via ABC system, periplasmatic
   ATP [cytoplasm] + H2O [cytoplasm] + Protoheme [periplasm] → ADP [cytoplasm] + H+ [cytoplasm] + Protoheme [cytoplasm] + phosphate [cytoplasm]

285. L-phenylalanine diffusion extracellular to periplasm
   L-phenylalanine [extracellular] ⇌ L-phenylalanine [periplasm]

286. L-phenylalanine reversible transport via proton symport, periplasmatic
   H+ [periplasm] + L-phenylalanine [periplasm] ⇌ H+ [cytoplasm] + L-phenylalanine [cytoplasm]

287. Pimelate diffusion extracellular to periplasm
   Pimelate [extracellular] ⇌ Pimelate [periplasm]

288. pimelate transport via diffusion, reversible, periplasmatic
   Pimelate [periplasm] ⇌ Pimelate [cytoplasm]

289. phosphate transport via ABC system, periplasmatic
   ATP [cytoplasm] + H2O [cytoplasm] + phosphate [periplasm] → ADP [cytoplasm] + H+ [cytoplasm] + 2 phosphate [cytoplasm]

290. PIt6b irreversible, periplasmatic
   H+ [periplasm] + phosphate [periplasm] → H+ [cytoplasm] + phosphate [cytoplasm]

291. PIt7ir, periplasmatic
   3 Sodium [periplasm] + phosphate [periplasm] → 3 Sodium [cytoplasm] + phosphate [cytoplasm]

292. hydrogenphosphate diffusion extracellular to periplasm
   phosphate [extracellular] ⇌ phosphate [periplasm]

293. (R)-Pantothenate diffusion extracellular to periplasm
   (R)-Pantothenate [extracellular] ⇌ (R)-Pantothenate [periplasm]

294. Pantothenate sodium symporter, periplasmatic
   Sodium [periplasm] + (R)-Pantothenate [periplasm] → Sodium [cytoplasm] + (R)-Pantothenate [cytoplasm]

295. Propionate transport via proton symport reversible, periplasmatic
   H+ [cytoplasm] + Propionate [cytoplasm] ⇌ H+ [periplasm] + Propionate [periplasm]

296. propionate diffusion extracellular to periplasm
   Propionate [extracellular] ⇌ Propionate [periplasm]

297. Diphosphate export via proton symport, periplasmatic
   H+ [cytoplasm] + Diphosphate [cytoplasm] → H+ [periplasm] + Diphosphate [periplasm]

298. Diphosphate diffusion extracellular to periplasm
   Diphosphate [extracellular] ⇌ Diphosphate [periplasm]

299. L-proline diffusion extracellular to periplasm
   L-proline [extracellular] ⇌ L-proline [periplasm]

300. Transport of Proline via Pat4, periplasmatic
   L-proline [periplasm] ⇌ L-proline [cytoplasm]

301. L-proline transport via ABC system, periplasmatic
   ATP [cytoplasm] + H2O [cytoplasm] + L-proline [periplasm] → ADP [cytoplasm] + H+ [cytoplasm] + phosphate [cytoplasm] + L-proline [cytoplasm]

302. L proline transport in via proton symport, periplasmatic
   H+ [periplasm] + L-proline [periplasm] → H+ [cytoplasm] + L-proline [cytoplasm]

303. Na+/Proline-L Symporter, periplasmatic
   Sodium [periplasm] + L-proline [periplasm] → Sodium [cytoplasm] + L-proline [cytoplasm]

304. Putrescine diffusion extracellular to periplasm
   Putrescine [extracellular] ⇌ Putrescine [periplasm]

305. Putrescine-ABC transport, periplasmatic, EC 3.6.3.31
   ATP [cytoplasm] + H2O [cytoplasm] + Putrescine [periplasm] → ADP [cytoplasm] + H+ [cytoplasm] + phosphate [cytoplasm] + Putrescine [cytoplasm]

306. putrescine transport in via proton symport, periplasmatic
   H+ [periplasm] + Putrescine [periplasm] ⇌ H+ [cytoplasm] + Putrescine [cytoplasm]

307. pyruvate diffusion extracellular to periplasm
   Pyruvate [extracellular] ⇌ Pyruvate [periplasm]

308. R406 diffusion extracellular to periplasm
   R406 [extracellular] ⇌ R406 [periplasm]

309. R788 (Fostamatinib) diffusion extracellular to periplasm
   R788 (Fostamatinib) [extracellular] ⇌ R788 (Fostamatinib) [periplasm]

310. D-ribose diffusion extracellular to periplasm
   D-ribose [extracellular] ⇌ D-ribose [periplasm]

311. D-ribose transport via ABC system, periplasmatic, EC 3.6.3.17
   ATP [cytoplasm] + H2O [cytoplasm] + D-ribose [periplasm] → ADP [cytoplasm] + H+ [cytoplasm] + phosphate [cytoplasm] + D-ribose [cytoplasm]

312. D-ribose transport out via ABC system, periplasmatic
   ATP [cytoplasm] + H2O [cytoplasm] + D-ribose [cytoplasm] → ADP [cytoplasm] + H+ [cytoplasm] + phosphate [cytoplasm] + D-ribose [periplasm]

313. Salicin diffusion extracellular to periplasm
   Salicin [extracellular] ⇌ Salicin [periplasm]

314. salicin transport via PEP:Pyr PTS, periplasmatic
   Phosphoenolpyruvate [cytoplasm] + Salicin [periplasm] → Pyruvate [cytoplasm] + Salicin 6-phosphate [cytoplasm]

315. D-glucitol diffusion extracellular to periplasm
   D-glucitol [extracellular] ⇌ D-glucitol [periplasm]

316. D sorbitol transport via PEPPyr PTS, periplasmatic
   Phosphoenolpyruvate [cytoplasm] + D-glucitol [periplasm] → Pyruvate [cytoplasm] + D-Sorbitol 6-phosphate [cytoplasm]

317. L-serine diffusion extracellular to periplasm
   L-serine [extracellular] ⇌ L-serine [periplasm]

318. L-serine reversible transport via proton symport, periplasmatic
   H+ [periplasm] + L-serine [periplasm] ⇌ H+ [cytoplasm] + L-serine [cytoplasm]

319. sulfate diffusion extracellular to periplasm
   sulfate [extracellular] ⇌ sulfate [periplasm]

320. sulfate transport in via proton symport, periplasmatic
   H+ [periplasm] + sulfate [periplasm] ⇌ H+ [cytoplasm] + sulfate [cytoplasm]

321. sulfate transport via ABC system, periplasmatic, EC 3.6.3.25
   ATP [cytoplasm] + H2O [cytoplasm] + sulfate [periplasm] → ADP [cytoplasm] + H+ [cytoplasm] + phosphate [cytoplasm] + sulfate [cytoplasm]

322. Spermidine diffusion extracellular to periplasm
   Spermidine [extracellular] ⇌ Spermidine [periplasm]

323. spermidine transport via ABC system, periplasmatic, EC 3.6.3.31
   ATP [cytoplasm] + H2O [cytoplasm] + Spermidine [periplasm] → ADP [cytoplasm] + H+ [cytoplasm] + phosphate [cytoplasm] + Spermidine [cytoplasm]

324. Succinate diffusion extracellular to periplasm
   Succinate [extracellular] ⇌ Succinate [periplasm]

325. succinate transport via proton symport (2 H), periplasmatic
   2 H+ [periplasm] + Succinate [periplasm] → 2 H+ [cytoplasm] + Succinate [cytoplasm]

326. Succinate transport via diffusion, periplasmatic
   Succinate [cytoplasm] ⇌ Succinate [periplasm]

327. Sucrose diffusion extracellular to periplasm
   Sucrose [extracellular] ⇌ Sucrose [periplasm]

328. sucrose transport via PEP:Pyr PTS, periplasmatic
   Phosphoenolpyruvate [cytoplasm] + Sucrose [periplasm] → Pyruvate [cytoplasm] + Sucrose 6-phosphate [cytoplasm]

329. sulfoacetate diffusion extracellular to periplasm
   sulfoacetate [extracellular] ⇌ sulfoacetate [periplasm]

330. sulfoacetate transport via ABC system, periplasmatic
   ATP [cytoplasm] + H2O [cytoplasm] + sulfoacetate [periplasm] → ADP [cytoplasm] + H+ [cytoplasm] + phosphate [cytoplasm] + sulfoacetate [cytoplasm]

331. Taurine diffusion extracellular to periplasm
   Taurine [extracellular] ⇌ Taurine [periplasm]

332. taurine transport via ABC system, periplasmatic, EC 3.6.3.36
   ATP [cytoplasm] + H2O [cytoplasm] + Taurine [periplasm] → ADP [cytoplasm] + H+ [cytoplasm] + phosphate [cytoplasm] + Taurine [cytoplasm]

333. Taurocholate diffusion extracellular to periplasm
   taurocholate [extracellular] ⇌ taurocholate [periplasm]

334. taurochenodeoxycholate diffusion extracellular to periplasm
   taurochenodeoxycholate [extracellular] ⇌ taurochenodeoxycholate [periplasm]

335. Taurodeoxycholic acid diffusion extracellular to periplasm
   Taurodeoxycholic acid [extracellular] ⇌ Taurodeoxycholic acid [periplasm]

336. Thiamin diffusion extracellular to periplasm
   Thiamin [extracellular] ⇌ Thiamin [periplasm]

337. thiamine transport via ABC system, periplasmatic
   ATP [cytoplasm] + H2O [cytoplasm] + Thiamin [periplasm] → ADP [cytoplasm] + H+ [cytoplasm] + phosphate [cytoplasm] + Thiamin [cytoplasm]

338. Thiamine Transport in via Proton Antiport, periplasmatic
   H+ [cytoplasm] + Thiamin [periplasm] ⇌ H+ [periplasm] + Thiamin [cytoplasm]

339. Toluene transport via proton symport, periplasmatic
   H+ [periplasm] + Toluene [periplasm] ⇌ H+ [cytoplasm] + Toluene [cytoplasm]

340. Trimethylamine N-oxide diffusion extracellular to periplasm
   Trimethylamine N-oxide [extracellular] ⇌ Trimethylamine N-oxide [periplasm]

341. trimethylamine diffusion extracellular to periplasm
   trimethylamine [extracellular] ⇌ trimethylamine [periplasm]

342. Trimethylamine transport via proton symport, reversible, periplasmatic
   H+ [periplasm] + trimethylamine [periplasm] ⇌ H+ [cytoplasm] + trimethylamine [cytoplasm]

343. Trehalose diffusion extracellular to periplasm
   Trehalose [extracellular] ⇌ Trehalose [periplasm]

344. trehalose transport via PEP:Pyr PTS, periplasmatic, EC 2.7.1.69
   Phosphoenolpyruvate [cytoplasm] + Trehalose [periplasm] → Pyruvate [cytoplasm] + alpha,alpha-Trehalose 6-phosphate [cytoplasm]

345. L-tryptophan diffusion extracellular to periplasm
   L-tryptophan [extracellular] ⇌ L-tryptophan [periplasm]

346. L-tryptophan reversible transport via proton symport, periplasmatic
   H+ [periplasm] + L-tryptophan [periplasm] ⇌ H+ [cytoplasm] + L-tryptophan [cytoplasm]

347. thiosulfate(2-) diffusion extracellular to periplasm
   thiosulfate(2-) [extracellular] ⇌ thiosulfate(2-) [periplasm]

348. thiosulfate transport via ABC system, periplasmatic, EC 3.6.3.25
   ATP [cytoplasm] + H2O [cytoplasm] + thiosulfate(2-) [periplasm] → ADP [cytoplasm] + H+ [cytoplasm] + phosphate [cytoplasm] + thiosulfate(2-) [cytoplasm]

349. tetradecanoate (n-C14:0) diffusion extracellular to periplasm
   tetradecanoate (n-C14:0) [extracellular] ⇌ tetradecanoate (n-C14:0) [periplasm]

350. Tetradecanoate transport via proton symport, periplasmatic
   H+ [periplasm] + tetradecanoate (n-C14:0) [periplasm] → H+ [cytoplasm] + tetradecanoate (n-C14:0) [cytoplasm]

351. L-tyrosine diffusion extracellular to periplasm
   L-tyrosine [extracellular] ⇌ L-tyrosine [periplasm]

352. L-tyrosine reversible transport via proton symport, periplasmatic
   H+ [periplasm] + L-tyrosine [periplasm] ⇌ H+ [cytoplasm] + L-tyrosine [cytoplasm]

353. uracil diffusion extracellular to periplasm
   uracil [extracellular] ⇌ uracil [periplasm]

354. uracil transport in via proton symport, periplasmatic
   H+ [periplasm] + uracil [periplasm] → H+ [cytoplasm] + uracil [cytoplasm]

355. Urea diffusion extracellular to periplasm
   Urea [extracellular] ⇌ Urea [periplasm]

356. Urea Transport via Facilitate Diffusion, periplasmatic
   Urea [periplasm] ⇌ Urea [cytoplasm]

357. L-valine diffusion extracellular to periplasm
   L-valine [extracellular] ⇌ L-valine [periplasm]

358. L-valine transport via ABC system, periplasmatic
   ATP [cytoplasm] + H2O [cytoplasm] + L-valine [periplasm] → ADP [cytoplasm] + H+ [cytoplasm] + phosphate [cytoplasm] + L-valine [cytoplasm]

359. L-valine reversible transport via proton symport, periplasmatic
   H+ [periplasm] + L-valine [periplasm] ⇌ H+ [cytoplasm] + L-valine [cytoplasm]

360. Xanthine diffusion extracellular to periplasm
   Xanthine [extracellular] ⇌ Xanthine [periplasm]

361. xanthine transport in via proton symport, periplasmatic
   H+ [periplasm] + Xanthine [periplasm] → H+ [cytoplasm] + Xanthine [cytoplasm]

Subsystem: Transport, periplasmatic